Pathway: Biosynthesis of cofactors - Pseudoalteromonas sp. SM9913 (part 1 of 2)
KEGG pathway psm01240
Organism: Pseudoalteromonas sp. SM9913 (Prokaryotes > Bacteria > other Gammaproteobacteria > Pseudoalteromonas)
The steps and any description are KEGG's general ones. This genome's genes are matched to them by orthology.
Class: Pathway map

Heme biosynthesis, plants and bacteria, glutamate => heme (module M00121, complete in this genome):
(1) L-Glutamate => L-Glutamyl-tRNA(Glu). tRNA(Glu) + L-Glutamate + ATP <=> L-Glutamyl-tRNA(Glu) + Diphosphate + AMP (R05578, EC 6.1.1.17). Catalysed by glutamyl-tRNA synthetase: gltX (PSM_A2426).
(2) L-Glutamyl-tRNA(Glu) => (S)-4-Amino-5-oxopentanoate. L-Glutamyl-tRNA(Glu) + NADPH + H+ <=> (S)-4-Amino-5-oxopentanoate + tRNA(Glu) + NADP+ (R04109, EC 1.2.1.70). Catalysed by glutamyl-tRNA reductase: hemA (PSM_A1971).
(3) (S)-4-Amino-5-oxopentanoate => 5-Aminolevulinate. 5-Aminolevulinate <=> (S)-4-Amino-5-oxopentanoate (R02272, EC 5.4.3.8). Catalysed by glutamate-1-semialdehyde 2,1-aminomutase: hemL (PSM_A0831), PSM_A2268.
(4) 5-Aminolevulinate => Porphobilinogen. 2 5-Aminolevulinate <=> Porphobilinogen + 2 H2O (R00036, EC 4.2.1.24). Catalysed by porphobilinogen synthase: hemB (PSM_A3039).
(5) Porphobilinogen => Hydroxymethylbilane. 4 Porphobilinogen + H2O <=> Hydroxymethylbilane + 4 Ammonia (R00084, EC 2.5.1.61). Catalysed by hydroxymethylbilane synthase: hemC (PSM_A0103).
(6) Hydroxymethylbilane => Uroporphyrinogen III. Hydroxymethylbilane <=> Uroporphyrinogen III + H2O (R03165, EC 4.2.1.75). Catalysed by uroporphyrinogen III methyltransferase / synthase: PSM_A0104.
(7) Uroporphyrinogen III => Coproporphyrinogen III. Uroporphyrinogen III <=> Coproporphyrinogen III + 4 CO2 (R03197, EC 4.1.1.37). Catalysed by uroporphyrinogen decarboxylase: hemE (PSM_A2991).
(8) Coproporphyrinogen III => Protoporphyrinogen IX. Coproporphyrinogen III + Oxygen <=> Protoporphyrinogen IX + 2 CO2 + 2 H2O (R03220, EC 1.3.3.3). Catalysed by coproporphyrinogen III oxidase: hemF (PSM_A0033). Alternatively: Coproporphyrinogen III + 2 S-Adenosyl-L-methionine <=> Protoporphyrinogen IX + 2 CO2 + 2 L-Methionine + 2 5'-Deoxyadenosine (R06895, EC 1.3.98.3). Catalysed by oxygen-independent coproporphyrinogen III oxidase: hemN (PSM_A0276).
(9) Protoporphyrinogen IX => Protoporphyrin. Protoporphyrinogen IX + 3 Acceptor <=> Protoporphyrin + 3 Reduced acceptor (R12605, EC 1.3.99.-). Catalysed by protoporphyrinogen IX oxidase: PSM_A0833.
(10) Protoporphyrin => Heme. Protoporphyrin + Fe2+ <=> Heme + 2 H+ (R00310, EC 4.98.1.1). Catalysed by protoporphyrin/coproporphyrin ferrochelatase: PSM_B0117.

Riboflavin biosynthesis, plants and bacteria, GTP => riboflavin/FMN/FAD (module M00125, complete in this genome):
(1) GTP => 2,5-Diamino-6-(5-phospho-D-ribosylamino)pyrimidin-4(3H)-one. GTP + 4 H2O <=> Formate + 2,5-Diamino-6-(5-phospho-D-ribosylamino)pyrimidin-4(3H)-one + 2 Orthophosphate (R00425, EC 3.5.4.25). Catalysed by GTP cyclohydrolase II: ribA (PSM_A0576); 3,4-dihydroxy 2-butanone 4-phosphate synthase / GTP cyclohydrolase II: ribB (PSM_A0704).
(2) 2,5-Diamino-6-(5-phospho-D-ribosylamino)pyrimidin-4(3H)-one => 5-Amino-6-(5'-phosphoribosylamino)uracil. 2,5-Diamino-6-(5-phospho-D-ribosylamino)pyrimidin-4(3H)-one + H2O <=> 5-Amino-6-(5'-phosphoribosylamino)uracil + Ammonia (R03459, EC 3.5.4.26). Catalysed by diaminohydroxyphosphoribosylaminopyrimidine deaminase / 5-amino-6-(5-phosphoribosylamino)uracil reductase: ribD (PSM_A0702).
(3) 5-Amino-6-(5'-phosphoribosylamino)uracil => 5-Amino-6-(5'-phospho-D-ribitylamino)uracil. 5-Amino-6-(5'-phospho-D-ribitylamino)uracil + NADP+ <=> 5-Amino-6-(5'-phosphoribosylamino)uracil + NADPH + H+ (R03458, EC 1.1.1.193). Catalysed by diaminohydroxyphosphoribosylaminopyrimidine deaminase / 5-amino-6-(5-phosphoribosylamino)uracil reductase: ribD.
(4) 5-Amino-6-(5'-phospho-D-ribitylamino)uracil => 5-Amino-6-(1-D-ribitylamino)uracil. 5-Amino-6-(5'-phospho-D-ribitylamino)uracil + H2O <=> 5-Amino-6-(1-D-ribitylamino)uracil + Orthophosphate (R07280, EC 3.1.3.104). Catalysed by FMN hydrolase / 5-amino-6-(5-phospho-D-ribitylamino)uracil phosphatase: PSM_A0094.
(5) New starting compound: D-Ribulose 5-phosphate => L-3,4-Dihydroxybutan-2-one 4-phosphate. D-Ribulose 5-phosphate <=> L-3,4-Dihydroxybutan-2-one 4-phosphate + Formate (R07281, EC 4.1.99.12). Catalysed by 3,4-dihydroxy 2-butanone 4-phosphate synthase / GTP cyclohydrolase II: ribB.
(6) 5-Amino-6-(1-D-ribitylamino)uracil + L-3,4-Dihydroxybutan-2-one 4-phosphate => 6,7-Dimethyl-8-(D-ribityl)lumazine. 5-Amino-6-(1-D-ribitylamino)uracil + L-3,4-Dihydroxybutan-2-one 4-phosphate <=> 6,7-Dimethyl-8-(D-ribityl)lumazine + 2 H2O + Orthophosphate (R04457, EC 2.5.1.78). Catalysed by 6,7-dimethyl-8-ribityllumazine synthase: ribH (PSM_A0705).
(7) 6,7-Dimethyl-8-(D-ribityl)lumazine => Riboflavin. 2 6,7-Dimethyl-8-(D-ribityl)lumazine <=> Riboflavin + 5-Amino-6-(1-D-ribitylamino)uracil (R00066, EC 2.5.1.9). Catalysed by riboflavin synthase: ribE (PSM_A0703), PSM_A1302.
(8) Riboflavin => FMN. ATP + Riboflavin <=> ADP + FMN (R00549, EC 2.7.1.26). Catalysed by riboflavin kinase / FMN adenylyltransferase: ribF (PSM_A0990).
(9) FMN => FAD. ATP + FMN <=> Diphosphate + FAD (R00161, EC 2.7.7.2). Catalysed by riboflavin kinase / FMN adenylyltransferase: ribF.

Ubiquinone biosynthesis, prokaryotes, chorismate (+ polyprenyl-PP) => ubiquinol (module M00117, complete in this genome):
(1) Chorismate <=> 4-Hydroxybenzoate. 4-Hydroxybenzoate + Pyruvate <=> Chorismate (R01302, EC 4.1.3.40). Catalysed by chorismate lyase: PSM_A0775.
(2) 4-Hydroxybenzoate + all-trans-Polyprenyl diphosphate => 4-Hydroxy-3-polyprenylbenzoate. all-trans-Polyprenyl diphosphate + 4-Hydroxybenzoate <=> 4-Hydroxy-3-polyprenylbenzoate + Diphosphate (R05000, EC 2.5.1.39). Catalysed by 4-hydroxybenzoate polyprenyltransferase: ubiA (PSM_A0776).
(3) 4-Hydroxy-3-polyprenylbenzoate => 2-Polyprenylphenol. 2-Polyprenylphenol + CO2 <=> 4-Hydroxy-3-polyprenylbenzoate (R04985, EC 4.1.1.98). Catalysed by 4-hydroxy-3-polyprenylbenzoate decarboxylase: ubiD (PSM_A0110); flavin prenyltransferase: PSM_A0788.
(4) 2-Polyprenylphenol => 2-Polyprenyl-6-hydroxyphenol. 2-Polyprenylphenol + NADPH + H+ + Oxygen <=> 2-Polyprenyl-6-hydroxyphenol + NADP+ + H2O (R08768, EC 1.14.13.240). Catalysed by 2-polyprenylphenol 6-hydroxylase: visC (PSM_A0611).
(5) 2-Polyprenyl-6-hydroxyphenol => 2-Polyprenyl-6-methoxyphenol. 2-Polyprenyl-6-hydroxyphenol + S-Adenosyl-L-methionine <=> 2-Polyprenyl-6-methoxyphenol + S-Adenosyl-L-homocysteine (R08769, EC 2.1.1.222). Catalysed by 2-polyprenyl-6-hydroxyphenyl methylase / 3-demethylubiquinone-9 3-methyltransferase: ubiG (PSM_A1463).
(6) 2-Polyprenyl-6-methoxyphenol => 2-Methoxy-6-all-trans-polyprenyl-1,4-benzoquinol. 2-Polyprenyl-6-methoxyphenol + Oxygen <=> 2-Methoxy-6-all-trans-polyprenyl-1,4-benzoquinol + H2O (R12658, EC 1.14.13.-). Catalysed by 2-octaprenyl-6-methoxyphenol hydroxylase: PSM_A0610.
(7) 2-Methoxy-6-all-trans-polyprenyl-1,4-benzoquinol => 5-Methoxy-2-methyl-3-(all-trans-polyprenyl)benzene-1,4-diol. S-Adenosyl-L-methionine + 2-Methoxy-6-all-trans-polyprenyl-1,4-benzoquinol <=> S-Adenosyl-L-homocysteine + 5-Methoxy-2-methyl-3-(all-trans-polyprenyl)benzene-1,4-diol (R09737, EC 2.1.1.201). Catalysed by demethylmenaquinone methyltransferase / 2-methoxy-6-polyprenyl-1,4-benzoquinol methylase: ubiE (PSM_A3030).
(8) 5-Methoxy-2-methyl-3-(all-trans-polyprenyl)benzene-1,4-diol => 3-Demethylubiquinol. 5-Methoxy-2-methyl-3-(all-trans-polyprenyl)benzene-1,4-diol + Reduced acceptor + Oxygen <=> 3-Demethylubiquinol + Acceptor + H2O (R12067, EC 1.14.99.60). Catalysed by 3-demethoxyubiquinol 3-hydroxylase: ubiF (PSM_A1979).
(9) 3-Demethylubiquinol => Ubiquinol. S-Adenosyl-L-methionine + 3-Demethylubiquinol <=> S-Adenosyl-L-homocysteine + Ubiquinol (R12657, EC 2.1.1.64). Catalysed by 2-polyprenyl-6-hydroxyphenyl methylase / 3-demethylubiquinone-9 3-methyltransferase: ubiG.

Siroheme biosynthesis, glutamyl-tRNA => siroheme (module M00846, complete in this genome):
(1) L-Glutamyl-tRNA(Glu) => (S)-4-Amino-5-oxopentanoate. Reaction R04109 (hemA), as in step 2 of module M00121.
(2) (S)-4-Amino-5-oxopentanoate => 5-Aminolevulinate. Reaction R02272 (hemL, PSM_A2268), as in step 3 of module M00121.
(3) 5-Aminolevulinate => Porphobilinogen. Reaction R00036 (hemB), as in step 4 of module M00121.
(4) Porphobilinogen => Hydroxymethylbilane. Reaction R00084 (hemC), as in step 5 of module M00121.
(5) Hydroxymethylbilane => Uroporphyrinogen III. Reaction R03165 (PSM_A0104), as in step 6 of module M00121.
(6) Uroporphyrinogen III => Precorrin 2. 2 S-Adenosyl-L-methionine + Uroporphyrinogen III <=> 2 S-Adenosyl-L-homocysteine + Precorrin 2 (R03194, EC 2.1.1.107). Catalysed by uroporphyrin-III C-methyltransferase / precorrin-2 dehydrogenase / sirohydrochlorin ferrochelatase: cysG (PSM_A0226); uroporphyrinogen III methyltransferase / synthase: PSM_A0104.
(7) Precorrin 2 => Sirohydrochlorin. Precorrin 2 + NAD+ <=> Sirohydrochlorin + NADH + H+ (R03947, EC 1.3.1.76). Catalysed by uroporphyrin-III C-methyltransferase / precorrin-2 dehydrogenase / sirohydrochlorin ferrochelatase: cysG.
(8) Sirohydrochlorin => Siroheme. Siroheme + 2 H+ <=> Fe2+ + Sirohydrochlorin (R02864, EC 4.99.1.4). Catalysed by uroporphyrin-III C-methyltransferase / precorrin-2 dehydrogenase / sirohydrochlorin ferrochelatase: cysG.

Tetrahydrofolate biosynthesis, GTP => THF (module M00126, complete in this genome):
(1) GTP => Formamidopyrimidine nucleoside triphosphate. GTP + H2O <=> Formamidopyrimidine nucleoside triphosphate (R00428, EC 3.5.4.16). Catalysed by GTP cyclohydrolase IA: folE (PSM_A0074); GTP cyclohydrolase IB: PSM_A0595.
(2) Formamidopyrimidine nucleoside triphosphate => 2,5-Diaminopyrimidine nucleoside triphosphate. Formamidopyrimidine nucleoside triphosphate + H2O <=> 2,5-Diaminopyrimidine nucleoside triphosphate + Formate (R05046, EC 3.5.4.16). Catalysed by GTP cyclohydrolase IA: folE; GTP cyclohydrolase IB: PSM_A0595.
(3) 2,5-Diaminopyrimidine nucleoside triphosphate <=> 2,5-Diamino-6-(5'-triphosphoryl-3',4'-trihydroxy-2'-oxopentyl)-amino-4-oxopyrimidine (R05048, EC 3.5.4.16). Catalysed by GTP cyclohydrolase IA: folE; GTP cyclohydrolase IB: PSM_A0595.
(4) 2,5-Diamino-6-(5'-triphosphoryl-3',4'-trihydroxy-2'-oxopentyl)-amino-4-oxopyrimidine => 7,8-Dihydroneopterin 3'-triphosphate. 7,8-Dihydroneopterin 3'-triphosphate + H2O <=> 2,5-Diamino-6-(5'-triphosphoryl-3',4'-trihydroxy-2'-oxopentyl)-amino-4-oxopyrimidine (R04639, EC 3.5.4.16). Catalysed by GTP cyclohydrolase IA: folE; GTP cyclohydrolase IB: PSM_A0595.
(5) 7,8-Dihydroneopterin 3'-triphosphate => Dihydroneopterin phosphate. Reaction R04638. No gene is listed for this step.
(6) Dihydroneopterin phosphate => 7,8-Dihydroneopterin. Reaction R04621. No gene is listed for this step.
  Alternative to steps 5-6: 7,8-Dihydroneopterin 3'-triphosphate => 7,8-Dihydroneopterin. 7,8-Dihydroneopterin 3'-triphosphate + 3 H2O <=> 7,8-Dihydroneopterin + 3 Orthophosphate (R04620, EC 3.1.3.1). Catalysed by alkaline phosphatase: PSM_A3085, PSM_A3086, PSM_B0581; alkaline phosphatase D: phoD (PSM_A1201).
(7) 7,8-Dihydroneopterin => 6-(Hydroxymethyl)-7,8-dihydropterin. 7,8-Dihydroneopterin <=> Glycolaldehyde + 6-(Hydroxymethyl)-7,8-dihydropterin (R03504, EC 4.1.2.25). Catalysed by 7,8-dihydroneopterin aldolase/epimerase/oxygenase: folB (PSM_A0784).
(8) 6-(Hydroxymethyl)-7,8-dihydropterin => 6-Hydroxymethyl-7,8-dihydropterin diphosphate. ATP + 6-(Hydroxymethyl)-7,8-dihydropterin <=> AMP + 6-Hydroxymethyl-7,8-dihydropterin diphosphate (R03503, EC 2.7.6.3). Catalysed by 2-amino-4-hydroxy-6-hydroxymethyldihydropteridine diphosphokinase: PSM_A0785, PSM_A2457.
(9) From the product of step 7: 6-(Hydroxymethyl)-7,8-dihydropterin => Dihydropteroate. 6-(Hydroxymethyl)-7,8-dihydropterin + 4-Aminobenzoate <=> Dihydropteroate + H2O (R03066, EC 2.5.1.15). Catalysed by dihydropteroate synthase: folP (PSM_A2174).
(10) From the product of step 8: 6-Hydroxymethyl-7,8-dihydropterin diphosphate => Dihydropteroate. 6-Hydroxymethyl-7,8-dihydropterin diphosphate + 4-Aminobenzoate <=> Diphosphate + Dihydropteroate (R03067, EC 2.5.1.15). Catalysed by dihydropteroate synthase: folP.
(11) Dihydropteroate => Dihydrofolate. ATP + Dihydropteroate + L-Glutamate <=> ADP + Orthophosphate + Dihydrofolate (R02237, EC 6.3.2.12, 6.3.2.17). Catalysed by dihydrofolate synthase / folylpolyglutamate synthase: folC (PSM_A2139).
(12) Dihydrofolate <=> Tetrahydrofolate. Tetrahydrofolate + NAD+ <=> Dihydrofolate + NADH + H+ (R00936, EC 1.5.1.3). Catalysed by dihydrofolate reductase: folA (PSM_A2690). Alternatively: Tetrahydrofolate + NADP+ <=> Dihydrofolate + NADPH + H+ (R00939, EC 1.5.1.3). Catalysed by dihydrofolate reductase: folA.

Pyridoxal phosphate biosynthesis, erythrose-4P => pyridoxal-P (module M00124, complete in this genome):
(1) D-Erythrose 4-phosphate <=> 4-Phospho-D-erythronate. D-Erythrose 4-phosphate + NAD+ + H2O <=> 4-Phospho-D-erythronate + NADH + H+ (R01825, EC 1.2.1.72). Catalysed by D-erythrose 4-phosphate dehydrogenase: epd (PSM_A2467).
(2) 4-Phospho-D-erythronate <=> 2-Oxo-3-hydroxy-4-phosphobutanoate. 4-Phospho-D-erythronate + NAD+ <=> 2-Oxo-3-hydroxy-4-phosphobutanoate + NADH + H+ (R04210, EC 1.1.1.290). Catalysed by erythronate-4-phosphate dehydrogenase: pdxB (PSM_A2144).
(3) 2-Oxo-3-hydroxy-4-phosphobutanoate <=> O-Phospho-4-hydroxy-L-threonine. O-Phospho-4-hydroxy-L-threonine + 2-Oxoglutarate <=> 2-Oxo-3-hydroxy-4-phosphobutanoate + L-Glutamate (R05085, EC 2.6.1.52). Catalysed by phosphoserine aminotransferase: serC (PSM_A1465).
(4) O-Phospho-4-hydroxy-L-threonine => 2-Amino-3-oxo-4-phosphonooxybutyrate. O-Phospho-4-hydroxy-L-threonine + NAD+ <=> 2-Amino-3-oxo-4-phosphonooxybutyrate + NADH + H+ (R05681, EC 1.1.1.262). Catalysed by 4-hydroxythreonine-4-phosphate dehydrogenase: pdxA (PSM_A2669).
(5) 2-Amino-3-oxo-4-phosphonooxybutyrate => 3-Amino-2-oxopropyl phosphate. 2-Amino-3-oxo-4-phosphonooxybutyrate <=> 3-Amino-2-oxopropyl phosphate + CO2 (R07406, EC 1.1.1.262). Catalysed by 4-hydroxythreonine-4-phosphate dehydrogenase: pdxA.
(6) 3-Amino-2-oxopropyl phosphate => Pyridoxine phosphate. 3-Amino-2-oxopropyl phosphate + 1-Deoxy-D-xylulose 5-phosphate <=> Pyridoxine phosphate + Orthophosphate + 2 H2O (R05838, EC 2.6.99.2). Catalysed by pyridoxine 5-phosphate synthase: pdxJ (PSM_A2332).
(7) Pyridoxine phosphate => Pyridoxal phosphate. Pyridoxine phosphate + Oxygen <=> Hydrogen peroxide + Pyridoxal phosphate (R00278, EC 1.4.3.5). Catalysed by pyridoxamine 5'-phosphate oxidase: pdxH (PSM_A2404).

Pyrimidine ribonucleotide biosynthesis, UMP => UDP/UTP,CDP/CTP (module M00052, complete in this genome):
(1) UMP <=> UDP. ATP + UMP <=> ADP + UDP (R00158, EC 2.7.4.22). Catalysed by uridylate kinase: pyrH (PSM_A2098).
(2) UDP <=> UTP. ATP + UDP <=> ADP + UTP (R00156, EC 2.7.4.6). Catalysed by nucleoside-diphosphate kinase: ndk (PSM_B0178).
(3) UTP => CTP. ATP + UTP + Ammonia <=> ADP + Orthophosphate + CTP (R00571, EC 6.3.4.2). Catalysed by CTP synthase: pyrG (PSM_A2327). Alternatively: ATP + UTP + L-Glutamine + H2O <=> ADP + Orthophosphate + CTP + L-Glutamate (R00573, EC 6.3.4.2). Catalysed by CTP synthase: pyrG.
(4) CTP <=> CDP. ATP + CDP <=> ADP + CTP (R00570, EC 2.7.4.6). Catalysed by nucleoside-diphosphate kinase: ndk.

NAD biosynthesis, aspartate => quinolinate => NAD (module M00115, complete in this genome):
(1) L-Aspartate => Iminoaspartate. L-Aspartate + Oxygen <=> Iminoaspartate + Hydrogen peroxide (R00481, EC 1.4.3.16). Catalysed by L-aspartate oxidase: nadB (PSM_A2342).
(2) Iminoaspartate => Quinolinate. Quinolinate + 2 H2O + Orthophosphate <=> Iminoaspartate + Glycerone phosphate (R04292, EC 2.5.1.72). Catalysed by quinolinate synthase: nadA (PSM_A1191).
(3) Quinolinate => Nicotinate D-ribonucleotide. Nicotinate D-ribonucleotide + Diphosphate + CO2 <=> Quinolinate + 5-Phospho-alpha-D-ribose 1-diphosphate (R03348, EC 2.4.2.19). Catalysed by nicotinate-nucleotide pyrophosphorylase (carboxylating): nadC (PSM_A2708).
(4) Nicotinate D-ribonucleotide => Deamino-NAD+. ATP + Nicotinate D-ribonucleotide <=> Diphosphate + Deamino-NAD+ (R03005, EC 2.7.7.18). Catalysed by nicotinate-nucleotide adenylyltransferase: PSM_A1997.
(5) Deamino-NAD+ => NAD+. ATP + Deamino-NAD+ + Ammonia <=> AMP + Diphosphate + NAD+ (R00189, EC 6.3.1.5). Catalysed by NAD+ synthase: nadE (PSM_A0076).

Coenzyme A biosynthesis, pantothenate => CoA (module M00120, complete in this genome):
(1) Pantothenate => D-4'-Phosphopantothenate. ATP + Pantothenate <=> ADP + D-4'-Phosphopantothenate (R03018, EC 2.7.1.33). Catalysed by type III pantothenate kinase: PSM_A3011.
(2) D-4'-Phosphopantothenate => (R)-4'-Phosphopantothenoyl-L-cysteine. CTP + D-4'-Phosphopantothenate + L-Cysteine <=> CMP + Diphosphate + (R)-4'-Phosphopantothenoyl-L-cysteine (R04231, EC 6.3.2.5). Catalysed by phosphopantothenoylcysteine decarboxylase / phosphopantothenate---cysteine ligase: dfp (PSM_A2677).
(3) (R)-4'-Phosphopantothenoyl-L-cysteine => Pantetheine 4'-phosphate. (R)-4'-Phosphopantothenoyl-L-cysteine <=> Pantetheine 4'-phosphate + CO2 (R03269, EC 4.1.1.36). Catalysed by phosphopantothenoylcysteine decarboxylase / phosphopantothenate---cysteine ligase: dfp.
(4) Pantetheine 4'-phosphate => Dephospho-CoA. ATP + Pantetheine 4'-phosphate <=> Diphosphate + Dephospho-CoA (R03035, EC 2.7.7.3). Catalysed by pantetheine-phosphate adenylyltransferase: coaD (PSM_A0804).
(5) Dephospho-CoA => CoA. ATP + Dephospho-CoA <=> ADP + CoA (R00130, EC 2.7.1.24). Catalysed by dephospho-CoA kinase: PSM_A2712.

Biotin biosynthesis, pimeloyl-ACP/CoA => biotin (module M00123, complete in this genome):
(1) Pimeloyl-[acyl-carrier protein] => 8-Amino-7-oxononanoate. Pimeloyl-[acyl-carrier protein] + L-Alanine <=> 8-Amino-7-oxononanoate + Acyl-carrier protein + CO2 (R10124, EC 2.3.1.47). Catalysed by 8-amino-7-oxononanoate synthase: PSM_A1577.
(2) New starting compound: Pimeloyl-CoA => 8-Amino-7-oxononanoate. Pimeloyl-CoA + L-Alanine <=> 8-Amino-7-oxononanoate + CoA + CO2 (R03210, EC 2.3.1.47). Catalysed by 8-amino-7-oxononanoate synthase: PSM_A1577.
(3) 8-Amino-7-oxononanoate => 7,8-Diaminononanoate. S-Adenosyl-L-methionine + 8-Amino-7-oxononanoate <=> S-Adenosyl-4-methylthio-2-oxobutanoate + 7,8-Diaminononanoate (R03231, EC 2.6.1.62). Catalysed by adenosylmethionine---8-amino-7-oxononanoate aminotransferase: bioA (PSM_A1579).
(4) 7,8-Diaminononanoate => Dethiobiotin. ATP + 7,8-Diaminononanoate + CO2 <=> ADP + Orthophosphate + Dethiobiotin (R03182, EC 6.3.3.3). Catalysed by dethiobiotin synthetase: bioD (PSM_A1575).
(5) Dethiobiotin => Biotin. Dethiobiotin + Sulfur donor + 2 S-Adenosyl-L-methionine + 2 e- + 2 H+ <=> Biotin + 2 L-Methionine + 2 5'-Deoxyadenosine (R01078, EC 2.8.1.6). Catalysed by biotin synthase: bioB (PSM_A1578).

Adenine ribonucleotide biosynthesis, IMP => ADP,ATP (module M00049, complete in this genome):
(1) IMP => N6-(1,2-Dicarboxyethyl)-AMP. GTP + IMP + L-Aspartate <=> GDP + Orthophosphate + N6-(1,2-Dicarboxyethyl)-AMP (R01135, EC 6.3.4.4). Catalysed by adenylosuccinate synthase: purA (PSM_A2816).
(2) N6-(1,2-Dicarboxyethyl)-AMP => AMP. N6-(1,2-Dicarboxyethyl)-AMP <=> Fumarate + AMP (R01083, EC 4.3.2.2). Catalysed by adenylosuccinate lyase: purB (PSM_A1664).
(3) AMP => ADP. ATP + AMP <=> 2 ADP (R00127, EC 2.7.4.3). Catalysed by adenylate kinase: adk (PSM_A1819).
(4) ADP => ATP. ATP + NDP <=> ADP + Nucleoside triphosphate (R00331, EC 2.7.4.6). Catalysed by nucleoside-diphosphate kinase: ndk.
